# Toluene degradation - Allobosea sp. RAC05
KEGG pathway bos00623
Organism: Allobosea sp. RAC05 (Prokaryotes > Bacteria > Alphaproteobacteria > Allobosea)
Genes are placed on KEGG's reference pathway by orthology. The organism may not use every step.
Class: Metabolism > Xenobiotics biodegradation and metabolism

## Reactions
  4-Methylcatechol => 3-Methyl-cis,cis-hexadienedioate. 4-Methylcatechol + Oxygen <=> 3-Methyl-cis,cis-hexadienedioate (R05299, EC 1.13.11.1). Catalysed by catechol 1,2-dioxygenase: BSY19_2045.
  3-Methyl-cis,cis-hexadienedioate => 4-Methylmuconolactone. 4-Methylmuconolactone <=> 3-Methyl-cis,cis-hexadienedioate (R05300, EC 5.5.1.1). Catalysed by muconate cycloisomerase: BSY19_2047.
  3-Methyl-cis,cis-hexadienedioate <=> 3-Methylmuconolactone (R09229, EC 5.5.1.1). Catalysed by muconate cycloisomerase: BSY19_2047.
  3-Chloro-2-methyldienelactone => 3-Chloro-2-methylmaleylacetate. 3-Chloro-2-methyldienelactone + H2O <=> 3-Chloro-2-methylmaleylacetate (R09220, EC 3.1.1.45). Catalysed by carboxymethylenebutenolidase: BSY19_155.
  2-Chloro-5-methyl-cis-dienelactone => 2-Chloro-5-methylmaleylacetate. 2-Chloro-5-methyl-cis-dienelactone + H2O <=> 2-Chloro-5-methylmaleylacetate (R09222, EC 3.1.1.45). Catalysed by carboxymethylenebutenolidase: BSY19_155.
